phaeogem Ectocarpus sp2 MALE: fatty acid beta-oxidation (peroxisome, yeast)
Organism: Ectocarpus
3 reactions and 12 genes.

- a 2,3,4-saturated fatty acid + CoA + ATP → a 2,3,4-saturated fatty acyl CoA + diphosphate + AMP in the cytosol. 2,3,4-saturated fatty acyl-CoA synthetase, encoded by (Ecto_sp2_M_contig6109_12913_1) or (Ecto_sp2_M_contig15954_3841_1) or (Ecto_sp2_M_contig22805_6372_1).
- a 2,3,4-saturated fatty acyl CoA + dioxygen → a (2E)-2-enoyl-CoA + hydrogen peroxide in the cytosol. acyl-CoA oxidase, encoded by (Ecto_sp2_M_contig2928_7946_1) or (Ecto_sp2_M_contig2825_7717_1) or (Ecto_sp2_M_contig14740_3226_1).
- a 2,3,4-saturated 3-oxoacyl-CoA + CoA → a 2,3,4-saturated fatty acyl CoA + acetyl-CoA in the cytosol. 2-methylacetoacetyl-CoA thiolase [misleading], encoded by (Ecto_sp2_M_contig1538_3548_1) or (Ecto_sp2_M_contig274_7527_1) or (Ecto_sp2_M_contig2928_7946_1) or (Ecto_sp2_M_contig2741_7534_1) or (Ecto_sp2_M_contig704_14045_1) or (Ecto_sp2_M_contig9513_16424_1) or (Ecto_sp2_M_contig2087_5766_1).

Genes: Ecto_sp2_M_contig6109_12913_1, Ecto_sp2_M_contig15954_3841_1, Ecto_sp2_M_contig22805_6372_1, Ecto_sp2_M_contig1538_3548_1, Ecto_sp2_M_contig274_7527_1, Ecto_sp2_M_contig2928_7946_1, Ecto_sp2_M_contig2741_7534_1, Ecto_sp2_M_contig704_14045_1, Ecto_sp2_M_contig9513_16424_1, Ecto_sp2_M_contig2087_5766_1, Ecto_sp2_M_contig2825_7717_1, Ecto_sp2_M_contig14740_3226_1